One subsystem of AAA023J06Balanced (celawson87/reverseEcology), a genome-scale metabolic model of an organism or community that the file does not name: 3 reactions and 3 genes.

1. dTDPglucose 4,6-hydro-lyase, EC 4.2.1.46
   dTDPglucose -> H2O + dTDP-4-oxo-6-deoxy-D-glucose  (cytoplasm)
   Genes: kb|g.236154.CDS.1

2. dTDP-4-dehydro-6-deoxy-D-glucose 3,5-epimerase, EC 5.1.3.13
   dTDP-4-oxo-6-deoxy-D-glucose <-> dTDP-4-oxo-L-rhamnose  (cytoplasm)
   Genes: kb|g.236154.CDS.3

3. dTDP-6-deoxy-L-mannose:NADP+ 4-oxidoreductase, EC 1.1.1.133
   NADP + dTDP-rhamnose <-> H+ + NADPH + dTDP-4-oxo-L-rhamnose  (cytoplasm)
   Genes: kb|g.236154.CDS.2

Genes: kb|g.236154.CDS.1, kb|g.236154.CDS.3, kb|g.236154.CDS.2

Subsystem: dTDP-rhamnose synthesis|Rhamnose containing glycans|linker unit-arabinogalactan synthesis